# Cardiolipin Biosynthesis CL(14:0/i-16:0/i-16:0/20:0) (SMP0278098)

Organism: Mus musculus
Category: Metabolite Pathway / Metabolic

## Description
Cardiolipin (CL) is an important component of the inner mitochondrial membrane where it constitutes about 20% of the total lipid composition. It is essential for the optimal function of numerous enzymes that are involved in mitochondrial energy metabolism (Wikipedia). Cardiolipin biosynthesis occurs mainly in the mitochondria, but there also exists an alternative synthesis route for CDP-diacylglycerol that takes place in the endoplasmic reticulum. This second route may supplement this pathway. All membrane-localized enzymes are coloured dark green in the image. First, dihydroxyacetone phosphate (or glycerone phosphate) from glycolysis is used by the cytosolic enzyme glycerol-3-phosphate dehydrogenase [NAD(+)] to synthesize sn-glycerol 3-phosphate. Second, the mitochondrial outer membrane enzyme glycerol-3-phosphate acyltransferase esterifies an acyl-group to the sn-1 position of sn-glycerol 3-phosphate to form 1-acyl-sn-glycerol 3-phosphate (lysophosphatidic acid or LPA). Third, the enzyme 1-acyl-sn-glycerol-3-phosphate acyltransferase converts LPA into phosphatidic acid (PA or 1,2-diacyl-sn-glycerol 3-phosphate) by esterifying an acyl-group to the sn-2 position of the glycerol backbone. PA is then transferred to the inner mitochondrial membrane to continue cardiolipin synthesis. Fourth, magnesium-dependent phosphatidate cytidylyltransferase catalyzes the conversion of PA into CDP-diacylglycerol. Fifth, CDP-diacylglycerol--glycerol-3-phosphate 3-phosphatidyltransferase synthesizes phosphatidylglycerophosphate (PGP). Sixth, phosphatidylglycerophosphatase and protein-tyrosine phosphatase dephosphorylates PGP to form phosphatidylglycerol (PG). Last, cardiolipin synthase catalyzes the synthesis of cardiolipin by transferring a phosphatidyl group from a second CDP-diacylglycerol to PG. It requires a divalent metal cation cofactor.

## References
PMID 3027100, PMID 3755721, PMID 3015943, PMID 1721057, PMID 16682971, PMID 16141072